# Sedoheptulose Bisphosphate Bypass (SMP0646047)

Organism: Providencia rustigianii DSM 4541
Category: Metabolite Pathway / Metabolic
Propagated by homology from SMP0002110

## Summary
Sedoheptulose bisphospate bypass pathway demonstrates a series of reaction that form D-Erythrose 4-phosphate for pentose phosphate pathway and glycerone phosphate for glycolysis and pyruvate dehydrogenase pathway. D-Sedoheptulose 7-phosphate is obtained from pentose phosphate pathway, which later converted to sedoheptulose 1,7-bisphosphate via 6-phosphofructokinase-1. Fructose-bisphosphate aldolase class 2 catalyzes sedoheptulose 1,7-bisphosphate to form D-Erythrose 4-phosphate and pyruvate dehydrogenase.